One subsystem of AGORA2 Streptococcus agalactiae STIR CD 22, a genome-scale metabolic model of Streptococcus agalactiae STIR CD 22, version 2.01: 6 reactions and 9 genes.

1. Alanyl Aminopeptidase (Cys-Gly), EC 3.4.11.1, 3.4.11.2, 3.4.11.23, 3.4.13.-, 3.4.13.18
   L-cysteinylglycine + Water → L-cysteine + Glycine  (cytosol)
   Genes: (SAG0126_RS114100 or QOR44_RS04050) or SAG0126_RS112850

2. Gamma-Glutamylcysteine Synthetase, EC 6.3.2.2
   ATP + L-cysteine + L-glutamate → ADP + gamma-L-Glutamyl-L-cysteine + proton + hydrogenphosphate  (cytosol)
   Genes: SAG0126_RS116975

3. Glutathione Synthetase, EC 6.3.2.3
   ATP + gamma-L-Glutamyl-L-cysteine + Glycine → ADP + Reduced glutathione + proton + hydrogenphosphate  (cytosol)
   Genes: SAG0126_RS116975

4. glutathione:NADP+ oxidoreductase (CoA-acylating)
   Coenzyme A + Reduced glutathione + Nicotinamide adenine dinucleotide phosphate ⇌ CoA-glutathione + Nicotinamide adenine dinucleotide phosphate - reduced  (cytosol)
   Genes: SAG0126_RS111490 or WP_000691360.1 or SAG0126_RS111475

5. glutathione disulfide reductase, EC 1.8.1.7
   2 Reduced glutathione + Nicotinamide adenine dinucleotide phosphate ⇌ Oxidized glutathione + proton + Nicotinamide adenine dinucleotide phosphate - reduced  (cytosol)
   Genes: SAG0126_RS112160

6. trypanothione:hydroperoxide oxidoreductase
   N1,N8-Bis(glutathionyl)spermidine + Hydroperoxide ⇌ Water + ROH + Trypanothione disulfide  (cytosol)
   Genes: ahpC

Genes: SAG0126_RS114100, QOR44_RS04050, SAG0126_RS112850, SAG0126_RS111490, WP_000691360.1, SAG0126_RS111475, SAG0126_RS116975, SAG0126_RS112160, ahpC

Subsystem: Glutathione metabolism